AGORA2 Bacteroides vulgatus ERR2230079: Fatty acid oxidation
Organism: Bacteroides vulgatus ERR2230079
3 reactions and 7 genes.

1. Acetyl Coenzyme A Carboxylase (ACCOAC), EC 6.4.1.2
   Acetyl-CoA + ATP + Bicarbonate -> ADP + H+ + Malonyl-CoA + phosphate  (cytosol)
   Genes: ERR2230079.contigs.RAST.CDS.4156
   Rhea 11311; KEGG R00742; MetaNetX MNXR95219

2. Malonyl Coenzyme A-Acp Transacylase (MCOATA), EC 2.3.1.85
   acyl carrier protein + Malonyl-CoA <-> CoA + Malonyl-[acyl-carrier protein]  (cytosol)
   Genes: ERR2230079.contigs.RAST.CDS.4220
   MetaNetX MNXR35619

3. Acetyl Coenzyme A Acp Transacylase (ACOATA), EC 2.3.1.38
   acyl carrier protein + Acetyl-CoA <-> Acetyl-ACP + CoA  (cytosol)
   Genes: (ERR2230079.contigs.RAST.CDS.4382 or ERR2230079.contigs.RAST.CDS.3898 or ERR2230079.contigs.RAST.CDS.3896) and (ERR2230079.contigs.RAST.CDS.2452 or ERR2230079.contigs.RAST.CDS.62)
   MetaNetX MNXR35617